YH_bin_32_pep (JianfengLiu1/Biohydrogen_GEMs_iMeta): ATP-driven transport
Organism: an organism or community that the file does not name
11 reactions and 12 genes.
The model file names no subsystems; reactions are grouped by the subsystem or pathway that their identifiers have in BiGG, VMH, KEGG or MetaCyc, so a group may be only a fragment of its pathway.

1. L-arginine transport via ABC system (ARGabc), EC 3.6.3.21
   L-Arginine [extracellular space] + ATP [cytosol] + H2O [cytosol] -> ADP [cytosol] + L-Arginine [cytosol] + H+ [cytosol] + Phosphate [cytosol]
   Genes: YH_bin_32_GM001869 or YH_bin_32_GM001870 or YH_bin_32_GM001872

2. L-asparagine transport via ABC system (ASNabc)
   L-Asparagine [extracellular space] + ATP [cytosol] + H2O [cytosol] -> ADP [cytosol] + L-Asparagine [cytosol] + H+ [cytosol] + Phosphate [cytosol]
   Genes: YH_bin_32_GM001869 or YH_bin_32_GM001870 or YH_bin_32_GM001872

3. Glycine transport via ABC system (GLYabc)
   ATP [cytosol] + Glycine [extracellular space] + H2O [cytosol] -> ADP [cytosol] + Glycine [cytosol] + H+ [cytosol] + Phosphate [cytosol]
   Genes: YH_bin_32_GM001869 or YH_bin_32_GM001870 or YH_bin_32_GM001872

4. L-lysine transport via ABC system (LYSabc), EC 3.6.3.21
   ATP [cytosol] + H2O [cytosol] + L-Lysine [extracellular space] -> ADP [cytosol] + H+ [cytosol] + L-Lysine [cytosol] + Phosphate [cytosol]
   Genes: YH_bin_32_GM001869 or YH_bin_32_GM001870 or YH_bin_32_GM001872

5. NAabc
   ATP [cytosol] + H2O [cytosol] + Sodium [extracellular space] -> ADP [cytosol] + H+ [cytosol] + Sodium [cytosol] + Phosphate [cytosol]
   Genes: YH_bin_32_GM000606

6. NO3abc
   ATP [cytosol] + H2O [cytosol] + Nitrate [extracellular space] -> ADP [cytosol] + H+ [cytosol] + Nitrate [cytosol] + Phosphate [cytosol]
   Genes: YH_bin_32_GM000403 or (YH_bin_32_GM000006 and YH_bin_32_GM000007)

7. PHEabc
   ATP [cytosol] + H2O [cytosol] + L-Phenylalanine [extracellular space] -> ADP [cytosol] + H+ [cytosol] + L-Phenylalanine [cytosol] + Phosphate [cytosol]
   Genes: YH_bin_32_GM001869 or YH_bin_32_GM001870 or YH_bin_32_GM001872

8. L-serine transport via ABC system (SERabc)
   ATP [cytosol] + H2O [cytosol] + L-Serine [extracellular space] -> ADP [cytosol] + H+ [cytosol] + Phosphate [cytosol] + L-Serine [cytosol]
   Genes: YH_bin_32_GM001869 or YH_bin_32_GM001870 or YH_bin_32_GM001872

9. L-threonine transport via ABC system (THRabc)
   ATP [cytosol] + H2O [cytosol] + L-Threonine [extracellular space] -> ADP [cytosol] + H+ [cytosol] + Phosphate [cytosol] + L-Threonine [cytosol]
   Genes: YH_bin_32_GM001869 or YH_bin_32_GM001870 or YH_bin_32_GM001872 or (YH_bin_32_GM001127 and YH_bin_32_GM001128 and YH_bin_32_GM001129 and YH_bin_32_GM001131 and YH_bin_32_GM002177)

10. TRPabc
   ATP [cytosol] + H2O [cytosol] + L-Tryptophan [extracellular space] -> ADP [cytosol] + H+ [cytosol] + Phosphate [cytosol] + L-Tryptophan [cytosol]
   Genes: YH_bin_32_GM001869 or YH_bin_32_GM001870 or YH_bin_32_GM001872

11. TYRabc
   ATP [cytosol] + H2O [cytosol] + L-Tyrosine [extracellular space] -> ADP [cytosol] + H+ [cytosol] + Phosphate [cytosol] + L-Tyrosine [cytosol]
   Genes: YH_bin_32_GM001869 or YH_bin_32_GM001870 or YH_bin_32_GM001872